SRR9222281.asm1 (Gibbons-Lab/2021_microbiome_course_data): Fatty acid synthesis
Organism: an organism or community that the file does not name
4 reactions and 10 genes.
The model file names no subsystems; reactions are grouped by the subsystem or pathway that their identifiers have in BiGG, VMH, KEGG or MetaCyc, so a group may be only a fragment of its pathway.

1. Fatty acid biosynthesis (n-C14:1) (FASC141ACP)
   Dodecanoyl-ACP (n-C12:0ACP) + 2 H+ + Malonyl-[acyl-carrier protein] + NADPH → Acyl carrier protein + CO2 + H2O + NADP+ + Cis-tetradec-7-enoyl-[acyl-carrier protein] (n-C14:1)  (cytosol)
   Genes: (k141_1585_202 and k141_1725_2 and k141_2029_3 and k141_2029_4 and k141_2031_2) or (k141_1585_202 and k141_1725_2 and k141_2029_4 and k141_2031_2 and k141_2633_2)

2. B-ketoacyl synthetase (octadecanoate) (KAS13), EC 2.3.1.41
   Acetyl-CoA + 23 H+ + 8 Malonyl CoA + 16 NADPH → 8 CO2 + 9 CoA + 7 H2O + 16 NADP+ + Octadecanoate (n-C18:0)  (cytosol)
   Genes: (k141_2029_1 and k141_2029_3 and k141_2029_4 and k141_2029_5 and k141_233_39) or (k141_1585_202 and k141_2029_1 and k141_2029_3 and k141_2029_4 and k141_2029_5 and k141_2288_8)

3. B-ketoacyl synthetase (n-C18:1) (KAS17)
   Acetyl-CoA + 22 H+ + 8 Malonyl CoA + 15 NADPH → 8 CO2 + 9 CoA + 7 H2O + 15 NADP+ + Octadecenoate (n-C18:1)  (cytosol)
   Genes: (k141_2029_1 and k141_2029_3 and k141_2029_4 and k141_2029_5 and k141_233_39) or (k141_1585_202 and k141_2029_1 and k141_2029_3 and k141_2029_4 and k141_2029_5 and k141_2288_8)

4. B-ketoacyl synthetase (n-C16:1) (KAS7)
   Acetyl-CoA + 19 H+ + 7 Malonyl CoA + 13 NADPH → 7 CO2 + 8 CoA + 6 H2O + Hexadecenoate (n-C16:1) + 13 NADP+  (cytosol)
   Genes: (k141_2029_1 and k141_2029_3 and k141_2029_4 and k141_2029_5 and k141_233_39) or (k141_1585_202 and k141_2029_1 and k141_2029_3 and k141_2029_4 and k141_2029_5 and k141_2288_8)